Cysteine and methionine metabolism in an organism or community that the file does not name
Subsystem of iCS1224 (CarolinSchulte/Rlv3481-lifestyles), a genome-scale metabolic model of an organism or community that the file does not name. It holds 8 reactions and 9 genes.
The model file names no subsystems; reactions are grouped by the subsystem or pathway that their identifiers have in BiGG, VMH, KEGG or MetaCyc, so a group may be only a fragment of its pathway.

reaction | equation | compartment | EC | gene rule | PMID
serine O-acetyltransferase | Acetyl-CoA + L-Serine -> CoA + O-Acetyl-L-serine | cytosol_0 | 2.3.1.30 | RL_RS11450 | -
cysteine synthase | H2S + O-Acetyl-L-serine -> Acetate + L-Cysteine | cytosol_0 | 2.5.1.47 | RL_RS01775 or RL_RS10270 | -
L-Cysteine hydrogen-sulfide-lyase (deaminating; pyruvate-forming) | H2O + L-Cysteine -> NH3 + Pyruvate + H+ + H2S | cytosol_0 | 4.4.1.13 | RL_RS11430 | -
O-succinylhomoserine sulfhydrylase | H2S + O-Succinyl-L-homoserine -> Succinate + Homocysteine | cytosol_0 | 2.5.1.48 | RL_RS02910 | -
5-Methyltetrahydrofolate:L-homocysteine S-methyltransferase | Homocysteine + 5-Methyltetrahydrofolate -> L-Methionine + Tetrahydrofolate | cytosol_0 | 2.1.1.13 | RL_RS17305 | -
S-adenosylmethionine synthetase | H2O + ATP + L-Methionine -> Phosphate + PPi + S-Adenosyl-L-methionine | cytosol_0 | 2.5.1.6 | RL_RS02025 | -
S-adenosyl-homocysteine hydrolase | H2O + S-Adenosyl-homocysteine <-> Homocysteine + Adenosine | cytosol_0 | 3.3.1.1 | RL_RS00155 | -
homoserine O-succinyltransferase | Succinyl-CoA + L-Homoserine -> CoA + O-Succinyl-L-homoserine | cytosol_0 | 2.3.1.46 | RL_RS23725 | -

Genes: RL_RS11450, RL_RS11430, RL_RS01775, RL_RS10270, RL_RS17305, RL_RS23725, RL_RS02910, RL_RS02025, RL_RS00155